Pseudomonas_aeruginosa_S86968_SEED_model (liaochen1988/Source_code_for_Pseudomonas_Metabolomics_Paper): Transport
Organism: Pseudomonas aeruginosa
105 reactions and 139 genes.
The model file names no subsystems; reactions are grouped by the subsystem or pathway that their identifiers have in BiGG, VMH, KEGG or MetaCyc, so a group may be only a fragment of its pathway.

- H+ [extracellular_0] + Fumarate [extracellular_0] <-> H+ [cytosol_0] + Fumarate [cytosol_0]. Transport of dicarboxylates extracellular (EC 2.A.56.-.-), encoded by (fig|287.6631.peg.4700 or fig|287.6631.peg.6103) or fig|287.6631.peg.133.
- Urea [extracellular_0] <-> Urea [cytosol_0]. Urea transport via facilitate diffusion, encoded by fig|287.6631.peg.4028 or fig|287.6631.peg.1757.
- 2 H+ [cytosol_0] + H2 [cytosol_0] + Ubiquinone-8 [cytosol_0] -> 2 H+ [extracellular_0] + Ubiquinol-8 [cytosol_0]. hydrogenase (ubiquinone-8: 2 protons) (EC 1.18.99.1), encoded by unknown genes and fig|287.6631.peg.1116 and unknown genes.
- Succinate [extracellular_0] + H+ [extracellular_0] <-> Succinate [cytosol_0] + H+ [cytosol_0]. Transport of succinate extracellular (EC 2.A.56.-.-), encoded by (fig|287.6631.peg.6103 or fig|287.6631.peg.4700) or fig|287.6631.peg.133.
- H2O [cytosol_0] + ATP [cytosol_0] + L-methionine R-oxide [extracellular_0] -> ADP [cytosol_0] + Phosphate [cytosol_0] + H+ [cytosol_0] + L-methionine R-oxide [cytosol_0]. L-methionine R-oxide transport via ABC system, encoded by unknown gene and (fig|287.6631.peg.2985 or fig|287.6631.peg.6510) and (fig|287.6631.peg.1114 or fig|287.6631.peg.6511 or fig|287.6631.peg.2987).
- H2O [cytosol_0] + ATP [cytosol_0] + Pb [cytosol_0] -> ADP [cytosol_0] + Phosphate [cytosol_0] + H+ [cytosol_0] + Pb [extracellular_0]. Lead (Pb+2) ABC transporter, encoded by fig|287.6631.peg.1375 or fig|287.6631.peg.2438 or fig|287.6631.peg.1127 or fig|287.6631.peg.4866 or fig|287.6631.peg.2346 or fig|287.6631.peg.2373 or fig|287.6631.peg.2354.
- Glycine [extracellular_0] + H+ [extracellular_0] <-> Glycine [cytosol_0] + H+ [cytosol_0]. glycine transport in/out via proton symport (EC 2.A.3.1.-), encoded by fig|287.6631.peg.241.
- PPi [cytosol_0] + H+ [cytosol_0] -> PPi [extracellular_0] + H+ [extracellular_0]. phosphate ABC transporter permease protein, encoded by fig|287.6631.peg.6145 or (fig|287.6631.peg.5039 or fig|287.6631.peg.488).
- Phosphoenolpyruvate [cytosol_0] + Salicin [extracellular_0] <-> Pyruvate [cytosol_0] + Salicin-6P [cytosol_0]. salicin transport via PEP:Pyr PTS, encoded by unknown genes and (fig|287.6631.peg.1511 or fig|287.6631.peg.1302) and unknown gene.
- Phosphoenolpyruvate [cytosol_0] + GLUM [extracellular_0] <-> Pyruvate [cytosol_0] + D-Glucosamine phosphate [cytosol_0]. D-glucosamine transport via PEP:Pyr PTS, encoded by (fig|287.6631.peg.1302 or fig|287.6631.peg.1511) and unknown gene.
- Phosphoenolpyruvate [cytosol_0] + D-Fructose [extracellular_0] <-> Pyruvate [cytosol_0] + D-fructose-1-phosphate [cytosol_0]. D-fructose transport via PEP:Pyr PTS, encoded by fig|287.6631.peg.1513 and unknown gene and fig|287.6631.peg.1513 and fig|287.6631.peg.1511 and (fig|287.6631.peg.1302 or fig|287.6631.peg.1511).
- Phosphoenolpyruvate [cytosol_0] + D-Mannitol [extracellular_0] <-> Pyruvate [cytosol_0] + D-mannitol-1-phosphate [cytosol_0]. mannitol transport via PEP:Pyr PTS, encoded by (fig|287.6631.peg.1302 or fig|287.6631.peg.1511) and unknown genes.
- Phosphoenolpyruvate [cytosol_0] + Maltose [extracellular_0] <-> Pyruvate [cytosol_0] + maltose-6-phosphate [cytosol_0]. maltose transport via PEP:Pyr PTS, encoded by unknown genes and (fig|287.6631.peg.1511 or fig|287.6631.peg.1302) and unknown gene.
- Phosphoenolpyruvate [cytosol_0] + Sucrose [extracellular_0] <-> Pyruvate [cytosol_0] + 6-Phosphosucrose [cytosol_0]. sucrose transport via PEP:Pyr PTS, encoded by unknown genes and (fig|287.6631.peg.1302 or fig|287.6631.peg.1511).
- Phosphoenolpyruvate [cytosol_0] + Dulcose [extracellular_0] <-> Pyruvate [cytosol_0] + Galactitol 1-phosphate [cytosol_0]. Galactitol transport via PEP:Pyr PTS, encoded by unknown genes and (fig|287.6631.peg.1302 or fig|287.6631.peg.1511) and unknown genes.
- Phosphoenolpyruvate [cytosol_0] + N-Acetyl-D-glucosamine [extracellular_0] <-> Pyruvate [cytosol_0] + N-Acetyl-D-glucosamine 6-phosphate [cytosol_0]. N-Acetyl-D-glucosamine transport via PEP:Pyr PTS, encoded by unknown gene and fig|287.6631.peg.1301 and fig|287.6631.peg.1301 and (fig|287.6631.peg.1302 or fig|287.6631.peg.1511).
- Phosphoenolpyruvate [cytosol_0] + Ursin [extracellular_0] <-> Pyruvate [cytosol_0] + Arbutin-6P [cytosol_0]. arbutin transport via PEP:Pyr PTS, encoded by unknown gene and (fig|287.6631.peg.1302 or fig|287.6631.peg.1511) and unknown genes.
- Phosphoenolpyruvate [cytosol_0] + Sorbitol [extracellular_0] <-> Pyruvate [cytosol_0] + Sorbitol 6-phosphate [cytosol_0]. D-sorbitol transport via PEP:Pyr PTS, encoded by unknown genes and (fig|287.6631.peg.1302 or fig|287.6631.peg.1511) and unknown gene.
- Phosphoenolpyruvate [cytosol_0] + D-Mannose [extracellular_0] <-> Pyruvate [cytosol_0] + D-mannose-6-phosphate [cytosol_0]. D-mannose transport via PEP:Pyr PTS, encoded by (fig|287.6631.peg.1511 or fig|287.6631.peg.1302) and unknown genes.
- D-Glucose [extracellular_0] + Phosphoenolpyruvate [cytosol_0] <-> Pyruvate [cytosol_0] + D-glucose-6-phosphate [cytosol_0]. D glucose transport via PEP Pyr PTS, encoded by unknown genes and (fig|287.6631.peg.1302 or fig|287.6631.peg.1511) and unknown genes.
- Phosphoenolpyruvate [cytosol_0] + TRHL [extracellular_0] <-> Pyruvate [cytosol_0] + Trehalose 6-phosphate [cytosol_0]. trehalose transport via PEP:Pyr PTS, encoded by (fig|287.6631.peg.1511 or fig|287.6631.peg.1302) and unknown genes.
- H2O [cytosol_0] + ATP [cytosol_0] + Cd2+ [cytosol_0] -> ADP [cytosol_0] + Phosphate [cytosol_0] + H+ [cytosol_0] + Cd2+ [extracellular_0]. Cadmium translocating P type ATPase (EC 3.6.3.3, 3.6.3.46, 3.A.3.-.-), encoded by fig|287.6631.peg.2373 or fig|287.6631.peg.2354 or fig|287.6631.peg.1127 or fig|287.6631.peg.2438 or fig|287.6631.peg.2346 or fig|287.6631.peg.4866 or fig|287.6631.peg.1375.
- H2O [cytosol_0] + ATP [cytosol_0] + Cbl [extracellular_0] -> ADP [cytosol_0] + Phosphate [cytosol_0] + H+ [cytosol_0] + Cbl [cytosol_0]. Cob(1)alamin transport via ABC system (EC 3.6.3.33), encoded by unknown genes and (fig|287.6631.peg.470 or fig|287.6631.peg.4172) and unknown gene.
- H2O [cytosol_0] -> H2O [extracellular_0]. H2Ot5, encoded by unknown gene.
- L-Glutamate [extracellular_0] + Na+ [extracellular_0] <-> L-Glutamate [cytosol_0] + Na+ [cytosol_0]. Naglutamate symport, encoded by fig|287.6631.peg.1958.
- H2O [cytosol_0] + D-Glucose [cytosol_0] + Ubiquinone-8 [extracellular_0] -> H+ [cytosol_0] + GLCN [cytosol_0] + Ubiquinol-8 [extracellular_0]. Glucose dehydrogenase (ubiquinone-8 as acceptor), encoded by fig|287.6631.peg.4343 or fig|287.6631.peg.3048.
- H+ [extracellular_0] + Glycerol-3-phosphate [extracellular_0] <-> H+ [cytosol_0] + Glycerol-3-phosphate [cytosol_0]. glycerol-3-phosphate transport in via proton symport, encoded by fig|287.6631.peg.3861 or fig|287.6631.peg.6174.
- NADH [cytosol_0] + NADP [cytosol_0] + 2 H+ [extracellular_0] <-> NAD [cytosol_0] + NADPH [cytosol_0] + 2 H+ [cytosol_0]. NAD(P) transhydrogenase (EC 1.6.1.1), encoded by (fig|287.6631.peg.214 and unknown gene) or fig|287.6631.peg.2151.
- (R)-3-Hydroxybutanoate [extracellular_0] <-> (R)-3-Hydroxybutanoate [cytosol_0]. transport of (r)-3-hydroxybutanoate [extraorganism-cytosol](passive), encoded by fig|287.6631.peg.3344.
- NH3 [extracellular_0] <-> NH3 [cytosol_0]. Ammonia transport via diffusion, encoded by fig|287.6631.peg.6230 or fig|287.6631.peg.2102.
- L-Arginine [extracellular_0] + Ornithine [cytosol_0] <-> L-Arginine [cytosol_0] + Ornithine [extracellular_0]. arginine/ornithine antiporter, encoded by fig|287.6631.peg.6107.
- L-Arginine [extracellular_0] + H+ [extracellular_0] <-> L-Arginine [cytosol_0] + H+ [cytosol_0]. ARGt2, encoded by fig|287.6631.peg.5900.
- H2O [cytosol_0] + ATP [cytosol_0] + hexanesulfonate [extracellular_0] -> ADP [cytosol_0] + Phosphate [cytosol_0] + H+ [cytosol_0] + hexanesulfonate [cytosol_0]. hexanesulfonate transport via ABC system, encoded by (fig|287.6631.peg.201 or fig|287.6631.peg.2712 or fig|287.6631.peg.2711 or fig|287.6631.peg.2708) and (fig|287.6631.peg.200 or fig|287.6631.peg.1661) and unknown gene.
- Malonate [extracellular_0] + Na+ [extracellular_0] <-> Malonate [cytosol_0] + Na+ [cytosol_0]. transport of malonate [extraorganism-cytosol](secondary symport), encoded by fig|287.6631.peg.235 and fig|287.6631.peg.236.
- Nicotinamide ribonucleotide [extracellular_0] <-> Nicotinamide ribonucleotide [cytosol_0]. NMN permease, encoded by fig|287.6631.peg.3396.
- H+ [extracellular_0] + GABA [extracellular_0] <-> H+ [cytosol_0] + GABA [cytosol_0]. Proline specific permease, encoded by fig|287.6631.peg.143.
- H2O [cytosol_0] + ATP [cytosol_0] + L-Methionine [extracellular_0] -> ADP [cytosol_0] + Phosphate [cytosol_0] + L-Methionine [cytosol_0] + H+ [cytosol_0]. nonpolar amino acid transporting ATPase (EC 3.6.3.22), encoded by (fig|287.6631.peg.1114 or fig|287.6631.peg.2987 or fig|287.6631.peg.6511) and (fig|287.6631.peg.6510 or fig|287.6631.peg.2985) and unknown gene.
- 0.5 O2 [cytosol_0] + 2.5 H+ [cytosol_0] + Ubiquinol-8 [cytosol_0] -> H2O [cytosol_0] + 2.5 H+ [extracellular_0] + Ubiquinone-8 [cytosol_0]. cytochrome oxidase bo3 (ubiquinol-8: 2.5 protons), encoded by fig|287.6631.peg.3976 or fig|287.6631.peg.3974 or fig|287.6631.peg.3973 or fig|287.6631.peg.3975 or (fig|287.6631.peg.1117 and fig|287.6631.peg.1116) or (fig|287.6631.peg.3800 and unknown genes and fig|287.6631.peg.5184 and unknown gene).
- H2O [cytosol_0] + ATP [cytosol_0] + Zn2+ [extracellular_0] -> ADP [cytosol_0] + Phosphate [cytosol_0] + Zn2+ [cytosol_0] + H+ [cytosol_0]. zinc transport via ABC system (EC 3.A.1.15.-, 7.2.2.s), encoded by unknown gene and fig|287.6631.peg.6506 and unknown gene.
- H+ [extracellular_0] + Palmitate [extracellular_0] <-> H+ [cytosol_0] + Palmitate [cytosol_0]. Hexadecanoate transport via proton symport, encoded by fig|287.6631.peg.4155 or fig|287.6631.peg.3611 or fig|287.6631.peg.5452.
- H2O [cytosol_0] + ATP [cytosol_0] + L-Histidine [extracellular_0] -> ADP [cytosol_0] + Phosphate [cytosol_0] + H+ [cytosol_0] + L-Histidine [cytosol_0]. ATP phosphohydrolase polar amino acid importing (EC 3.6.3.21), encoded by fig|287.6631.peg.2224 or fig|287.6631.peg.2222 or fig|287.6631.peg.2223.
- H2O [cytosol_0] + ATP [cytosol_0] + ethanesulfonate [extracellular_0] -> ADP [cytosol_0] + Phosphate [cytosol_0] + H+ [cytosol_0] + ethanesulfonate [cytosol_0]. ethanesulfonate transport via ABC system, encoded by (fig|287.6631.peg.2712 or fig|287.6631.peg.201 or fig|287.6631.peg.2708 or fig|287.6631.peg.2711) and (fig|287.6631.peg.1661 or fig|287.6631.peg.200) and unknown gene.
- H2O [cytosol_0] + ATP [cytosol_0] + Taurine [extracellular_0] -> ADP [cytosol_0] + Phosphate [cytosol_0] + H+ [cytosol_0] + Taurine [cytosol_0]. ATP phosphohydrolase taurine importing (EC 3.6.3.36, 3.A.1.17.-), encoded by unknown gene and (fig|287.6631.peg.1661 or fig|287.6631.peg.200) and (fig|287.6631.peg.2708 or fig|287.6631.peg.2711 or fig|287.6631.peg.2712 or fig|287.6631.peg.201).
- H+ [extracellular_0] + D-Serine [extracellular_0] <-> H+ [cytosol_0] + D-Serine [cytosol_0]. D serine transport via proton symport (EC 2.A.3.1.-), encoded by fig|287.6631.peg.241.
- H2O [cytosol_0] + ATP [cytosol_0] + Spermidine [extracellular_0] -> ADP [cytosol_0] + Phosphate [cytosol_0] + H+ [cytosol_0] + Spermidine [cytosol_0]. spermidine transport via ABC system (EC 3.6.3.31), encoded by unknown gene and fig|287.6631.peg.332 and unknown genes and fig|287.6631.peg.330 and unknown gene and fig|287.6631.peg.331.
- L-Serine [extracellular_0] + H+ [extracellular_0] <-> L-Serine [cytosol_0] + H+ [cytosol_0]. SERt2 (EC 2.A.42.-.-), encoded by fig|287.6631.peg.241.
- H2O [cytosol_0] + ATP [cytosol_0] + D-Methionine [extracellular_0] -> ADP [cytosol_0] + Phosphate [cytosol_0] + H+ [cytosol_0] + D-Methionine [cytosol_0]. D methionine transport via ABC system (EC 7.4.2.j), encoded by unknown gene and (fig|287.6631.peg.2985 or fig|287.6631.peg.6510) and (fig|287.6631.peg.6511 or fig|287.6631.peg.2987 or fig|287.6631.peg.1114).
- Formate [cytosol_0] + 3 H+ [cytosol_0] + Ubiquinone-8 [cytosol_0] -> CO2 [cytosol_0] + 2 H+ [extracellular_0] + Ubiquinol-8 [cytosol_0]. formate dehydrogenase (quinone-8: 2 protons) (EC 1.2.2.1), encoded by fig|287.6631.peg.5724 and unknown genes and fig|287.6631.peg.5722 and fig|287.6631.peg.5723 and unknown gene.
- L-Alanine [extracellular_0] + H+ [extracellular_0] <-> L-Alanine [cytosol_0] + H+ [cytosol_0]. L-alanine transport in via proton symport, encoded by fig|287.6631.peg.3088.
- H2O [cytosol_0] + ATP [cytosol_0] + Putrescine [extracellular_0] -> ADP [cytosol_0] + Phosphate [cytosol_0] + H+ [cytosol_0] + Putrescine [cytosol_0]. putrescine transport via ABC system (EC 3.6.3.31), encoded by unknown gene and fig|287.6631.peg.332 and unknown gene and fig|287.6631.peg.331 and unknown genes and fig|287.6631.peg.330.
- H+ [extracellular_0] + XAN [extracellular_0] <-> H+ [cytosol_0] + XAN [cytosol_0]. Xanthine ion-coupled transport (EC 2.A.40.-.-), encoded by fig|287.6631.peg.181.
- NADH [cytosol_0] + 4.5 H+ [cytosol_0] + Ubiquinone-8 [cytosol_0] <-> NAD [cytosol_0] + 3.5 H+ [extracellular_0] + Ubiquinol-8 [cytosol_0]. NADH dehydrogenase (ubiquinone-8 & 3.5 protons) (EC 1.6.5.3), encoded by fig|287.6631.peg.2662 and fig|287.6631.peg.2663 and fig|287.6631.peg.2668 and fig|287.6631.peg.2667 and fig|287.6631.peg.2668 and fig|287.6631.peg.2657 and fig|287.6631.peg.2661 and fig|287.6631.peg.2659 and fig|287.6631.peg.2658 and (fig|287.6631.peg.3478 or fig|287.6631.peg.2670) and (fig|287.6631.peg.2666 or fig|287.6631.peg.2665) and fig|287.6631.peg.2669 and fig|287.6631.peg.2664 and fig|287.6631.peg.2660.
- H+ [extracellular_0] + Allantoin [extracellular_0] <-> H+ [cytosol_0] + Allantoin [cytosol_0]. allantoin transport in via proton symport, encoded by fig|287.6631.peg.482.
- H+ [extracellular_0] + D-Alanine [extracellular_0] <-> H+ [cytosol_0] + D-Alanine [cytosol_0]. D alanine transport via proton symport (EC 2.A.3.1.-), encoded by fig|287.6631.peg.241 or fig|287.6631.peg.3088 or (unknown gene and fig|287.6631.peg.241).
- H+ [extracellular_0] + Cytosine [extracellular_0] <-> H+ [cytosol_0] + Cytosine [cytosol_0]. cytosine transport in via proton symport, encoded by (fig|287.6631.peg.474 and unknown gene) or fig|287.6631.peg.482.
- H2O [cytosol_0] + ATP [cytosol_0] + K+ [extracellular_0] -> ADP [cytosol_0] + Phosphate [cytosol_0] + H+ [cytosol_0] + K+ [cytosol_0]. K importing ATPase (EC 3.6.3.10, 3.6.3.12, 7.2.2.d), encoded by fig|287.6631.peg.3747 or fig|287.6631.peg.3748 or fig|287.6631.peg.3746.
- H+ [extracellular_0] + Thiamin [extracellular_0] <-> H+ [cytosol_0] + Thiamin [cytosol_0]. Thiamine transporter, encoded by fig|287.6631.peg.482.
- H+ [extracellular_0] + L-Lactate [extracellular_0] <-> H+ [cytosol_0] + L-Lactate [cytosol_0]. L-lactate reversible transport via proton symport, encoded by fig|287.6631.peg.5679.
- H2O [cytosol_0] + ATP [cytosol_0] + Isethionate [extracellular_0] -> ADP [cytosol_0] + Phosphate [cytosol_0] + H+ [cytosol_0] + Isethionate [cytosol_0]. Isethionate transport via ABC system, encoded by (fig|287.6631.peg.201 or fig|287.6631.peg.2712 or fig|287.6631.peg.2711 or fig|287.6631.peg.2708) and (fig|287.6631.peg.1661 or fig|287.6631.peg.200) and unknown gene.
- H2O [cytosol_0] + ATP [cytosol_0] + butanesulfonate [extracellular_0] -> ADP [cytosol_0] + Phosphate [cytosol_0] + H+ [cytosol_0] + butanesulfonate [cytosol_0]. butanesulfonate transport via ABC system, encoded by unknown gene and (fig|287.6631.peg.2711 or fig|287.6631.peg.2708 or fig|287.6631.peg.201 or fig|287.6631.peg.2712) and (fig|287.6631.peg.1661 or fig|287.6631.peg.200).
- Phosphate [cytosol_0] + H+ [cytosol_0] -> Phosphate [extracellular_0] + H+ [extracellular_0]. Inorganic phosphate transporter (EC 2.A.20.-.-), encoded by fig|287.6631.peg.6145 or (fig|287.6631.peg.488 or fig|287.6631.peg.5039).
- L-Tryptophan [extracellular_0] + H+ [extracellular_0] <-> L-Tryptophan [cytosol_0] + H+ [cytosol_0]. L-tryptophan transport in via proton symport (EC 2.A.3.1.-), encoded by fig|287.6631.peg.6436 or (fig|287.6631.peg.4720 or fig|287.6631.peg.2142).
- H2O [cytosol_0] + ATP [cytosol_0] + Sulfate [extracellular_0] -> ADP [cytosol_0] + Phosphate [cytosol_0] + Sulfate [cytosol_0] + H+ [cytosol_0]. sulfate transporting ATPase (EC 3.6.3.25), encoded by fig|287.6631.peg.310 and fig|287.6631.peg.309 and fig|287.6631.peg.308 and fig|287.6631.peg.307.
- Sulfate [extracellular_0] + H+ [extracellular_0] <-> Sulfate [cytosol_0] + H+ [cytosol_0]. sulfate transport in via proton symport (EC 2.A.53.-.-), encoded by fig|287.6631.peg.34 or fig|287.6631.peg.2762 or fig|287.6631.peg.2543.
- H2O [cytosol_0] + ATP [cytosol_0] + fe3 [extracellular_0] -> ADP [cytosol_0] + Phosphate [cytosol_0] + H+ [cytosol_0] + fe3 [cytosol_0]. ATP phosphohydrolase ferric ion transporting (EC 3.6.3.30, 7.2.2.e), encoded by unknown gene.
- H+ [cytosol_0] + Na+ [extracellular_0] <-> H+ [extracellular_0] + Na+ [cytosol_0]. Proton sodium antiport, encoded by fig|287.6631.peg.1324 or fig|287.6631.peg.1405 or (unknown gene and fig|287.6631.peg.1405).
- 2 H+ [cytosol_0] + Nitrate [cytosol_0] + Menaquinol 8 [cytosol_0] <-> H2O [cytosol_0] + 2 H+ [extracellular_0] + Nitrite [cytosol_0] + Menaquinone 8 [cytosol_0]. Nitrate reductase (Menaquinol-8), encoded by fig|287.6631.peg.3593 or (fig|287.6631.peg.1175 and fig|287.6631.peg.1177 and fig|287.6631.peg.1176 and fig|287.6631.peg.1178).
- H+ [extracellular_0] + Myristic acid [extracellular_0] <-> H+ [cytosol_0] + Myristic acid [cytosol_0]. Tetradecanoate transport via proton symport, encoded by fig|287.6631.peg.4155 or fig|287.6631.peg.3611 or fig|287.6631.peg.5452.
- Mn2+ [extracellular_0] + H+ [extracellular_0] -> Mn2+ [cytosol_0] + H+ [cytosol_0]. manganese transport in via proton symport (EC 2.A.55.-.-), encoded by fig|287.6631.peg.5086 or fig|287.6631.peg.4779.
- Co2+ [cytosol_0] <-> Co2+ [extracellular_0]. cobalt transport in/out via permease (no H+), encoded by fig|287.6631.peg.6209 or fig|287.6631.peg.3601 or fig|287.6631.peg.3488.
- 2 H+ [cytosol_0] + Nitrate [cytosol_0] + Ubiquinol-8 [cytosol_0] -> H2O [cytosol_0] + 2 H+ [extracellular_0] + Nitrite [cytosol_0] + Ubiquinone-8 [cytosol_0]. Nitrate reductase (Ubiquinol-8) (EC 1.7.99.4), encoded by (fig|287.6631.peg.1177 and fig|287.6631.peg.1176 and fig|287.6631.peg.1178 and fig|287.6631.peg.1175) or (fig|287.6631.peg.4273 and unknown genes and fig|287.6631.peg.4274).
- H2O [cytosol_0] + ATP [cytosol_0] + L-Methionine S-oxide [extracellular_0] -> ADP [cytosol_0] + Phosphate [cytosol_0] + H+ [cytosol_0] + L-Methionine S-oxide [cytosol_0]. L-methionine S-oxide transport via ABC system, encoded by (fig|287.6631.peg.6510 or fig|287.6631.peg.2985) and (fig|287.6631.peg.1114 or fig|287.6631.peg.2987 or fig|287.6631.peg.6511) and unknown gene.
- H2O [cytosol_0] + ATP [cytosol_0] + Hg2+ [cytosol_0] -> ADP [cytosol_0] + Phosphate [cytosol_0] + H+ [cytosol_0] + Hg2+ [extracellular_0]. Mercury (Hg+2) ABC transporter, encoded by fig|287.6631.peg.1375 or fig|287.6631.peg.2354 or fig|287.6631.peg.2373 or fig|287.6631.peg.4866 or fig|287.6631.peg.2346 or fig|287.6631.peg.1127 or fig|287.6631.peg.2438.
- H+ [extracellular_0] + Aminoethanol [extracellular_0] <-> H+ [cytosol_0] + Aminoethanol [cytosol_0]. ethanolamine transport in/out via proton symport (EC 2.A.3.5.-), encoded by fig|287.6631.peg.1020.
- H2O [cytosol_0] + ATP [cytosol_0] + L-Cysteate [extracellular_0] -> ADP [cytosol_0] + Phosphate [cytosol_0] + H+ [cytosol_0] + L-Cysteate [cytosol_0]. cysteate transport via ABC system, encoded by unknown gene and (fig|287.6631.peg.200 or fig|287.6631.peg.1661) and (fig|287.6631.peg.2711 or fig|287.6631.peg.2708 or fig|287.6631.peg.201 or fig|287.6631.peg.2712).
- Phosphate [extracellular_0] + 3 Na+ [extracellular_0] <-> Phosphate [cytosol_0] + 3 Na+ [cytosol_0]. phosphate transport inout via three Na symporter (EC 2.A.58.-.-), encoded by fig|287.6631.peg.5735 or fig|287.6631.peg.6479.
- H2O [cytosol_0] + ATP [cytosol_0] + MOPS [extracellular_0] -> ADP [cytosol_0] + Phosphate [cytosol_0] + H+ [cytosol_0] + MOPS [cytosol_0]. MOPS transport via ABC system, encoded by (fig|287.6631.peg.200 or fig|287.6631.peg.1661) and (fig|287.6631.peg.201 or fig|287.6631.peg.2712 or fig|287.6631.peg.2711 or fig|287.6631.peg.2708) and unknown gene.
- 0.5 O2 [cytosol_0] + 2 H+ [cytosol_0] + Menaquinol 8 [cytosol_0] -> H2O [cytosol_0] + 2 H+ [extracellular_0] + Menaquinone 8 [cytosol_0]. cytochrome oxidase bd (menaquinol-8: 2 protons), encoded by fig|287.6631.peg.3976 or fig|287.6631.peg.1116 or fig|287.6631.peg.5184 or fig|287.6631.peg.3974 or fig|287.6631.peg.1117 or fig|287.6631.peg.3800 or fig|287.6631.peg.3973 or fig|287.6631.peg.3975.
- H+ [extracellular_0] + HYXN [extracellular_0] <-> H+ [cytosol_0] + HYXN [cytosol_0]. Hypoxanthine ion-coupled transport, encoded by fig|287.6631.peg.4004 or fig|287.6631.peg.5627.
- H2O [cytosol_0] + ATP [cytosol_0] + Sulfoacetate [extracellular_0] -> ADP [cytosol_0] + Phosphate [cytosol_0] + H+ [cytosol_0] + Sulfoacetate [cytosol_0]. sulfoacetate transport via ABC system, encoded by unknown gene and (fig|287.6631.peg.2708 or fig|287.6631.peg.2711 or fig|287.6631.peg.2712 or fig|287.6631.peg.201) and (fig|287.6631.peg.1661 or fig|287.6631.peg.200).
- 0.5 O2 [cytosol_0] + 6 H+ [cytosol_0] + 2 Cytochrome c2+ [cytosol_0] <-> H2O [cytosol_0] + 4 H+ [extracellular_0] + 2 Cytochrome c3+ [cytosol_0]. cytochrome-c oxidase (H+/e- = 2) (EC 1.9.3.1), encoded by fig|287.6631.peg.120 and fig|287.6631.peg.119 and unknown gene and fig|287.6631.peg.122.
- H2O [cytosol_0] + ATP [cytosol_0] + H2S2O3 [extracellular_0] -> ADP [cytosol_0] + Phosphate [cytosol_0] + H+ [cytosol_0] + H2S2O3 [cytosol_0]. thiosulfate transport via ABC system (EC 3.6.3.25, 7.3.2.d), encoded by fig|287.6631.peg.310 or fig|287.6631.peg.307.
- H+ [extracellular_0] + L-Tyrosine [extracellular_0] <-> H+ [cytosol_0] + L-Tyrosine [cytosol_0]. TYRt6 (EC 2.A.3.1.-), encoded by fig|287.6631.peg.4720 or fig|287.6631.peg.2142.
- O2 [extracellular_0] <-> O2 [cytosol_0]. O2 transport via diffusion, encoded by unknown gene.
- H+ [extracellular_0] + Choline [extracellular_0] <-> H+ [cytosol_0] + Choline [cytosol_0]. choline transport via proton symport, encoded by fig|287.6631.peg.1112 or fig|287.6631.peg.6374.
- H2O [cytosol_0] + ATP [cytosol_0] + methanesulfonate [extracellular_0] -> ADP [cytosol_0] + Phosphate [cytosol_0] + H+ [cytosol_0] + methanesulfonate [cytosol_0]. methanesulfonate transport via ABC system, encoded by unknown gene and (fig|287.6631.peg.2711 or fig|287.6631.peg.2708 or fig|287.6631.peg.201 or fig|287.6631.peg.2712) and (fig|287.6631.peg.1661 or fig|287.6631.peg.200).
- H+ [extracellular_0] + Uracil [extracellular_0] <-> H+ [cytosol_0] + Uracil [cytosol_0]. Uracil permease (EC 2.A.40.-.-), encoded by fig|287.6631.peg.482 or fig|287.6631.peg.5524.
- H+ [extracellular_0] + ocdca [extracellular_0] <-> H+ [cytosol_0] + ocdca [cytosol_0]. Octadecanoate transport via proton symport, encoded by fig|287.6631.peg.4155 or fig|287.6631.peg.3611 or fig|287.6631.peg.5452.
- K+ [extracellular_0] <-> K+ [cytosol_0]. Potassium uptake (EC 1.A.1.-.-), encoded by fig|287.6631.peg.6047 or fig|287.6631.peg.4123.
- L-Phenylalanine [extracellular_0] + H+ [extracellular_0] <-> L-Phenylalanine [cytosol_0] + H+ [cytosol_0]. PHEt6 (EC 2.A.3.1.-), encoded by (fig|287.6631.peg.4720 or fig|287.6631.peg.2142) and unknown gene.
- H+ [extracellular_0] + L-Malate [extracellular_0] <-> H+ [cytosol_0] + L-Malate [cytosol_0]. Maltose permease MAL31 (EC 2.A.56.-.-), encoded by fig|287.6631.peg.133.
- CO2 [extracellular_0] <-> CO2 [cytosol_0]. CO2 transporter via diffusion, encoded by unknown gene.
- Ca2+ [extracellular_0] + H+ [cytosol_0] -> Ca2+ [cytosol_0] + H+ [extracellular_0]. calcium transport in/out via proton antiporter (EC 2.A.19.-.-), encoded by unknown gene.
- Cl- [extracellular_0] -> Cl- [cytosol_0]. chlorideion transport out via diffusion, encoded by unknown gene.
- 4-Hydroxy-benzylalcohol [cytosol_0] -> 4-Hydroxy-benzylalcohol [extracellular_0]. transport of 4-hydroxybenzyl alcohol [extraorganism-cytosol](passive), encoded by unknown gene.
- L-Proline [extracellular_0] + Na+ [extracellular_0] <-> L-Proline [cytosol_0] + Na+ [cytosol_0]. NaProline L symporter, encoded by fig|287.6631.peg.4807.
- L-Proline [cytosol_0] <-> L-Proline [extracellular_0]. EX_pro_L_e, encoded by fig|287.6631.peg.6369.
- H+ [extracellular_0] + L-Proline [extracellular_0] <-> H+ [cytosol_0] + L-Proline [cytosol_0]. L-proline transport in via proton symport, encoded by fig|287.6631.peg.6369.
- L-Lysine [extracellular_0] + H+ [extracellular_0] + Cadaverine [cytosol_0] <-> L-Lysine [cytosol_0] + H+ [cytosol_0] + Cadaverine [extracellular_0]. Lysine/Cadaverine antiporter, encoded by fig|287.6631.peg.3549.
- L-Lysine [extracellular_0] + H+ [extracellular_0] <-> L-Lysine [cytosol_0] + H+ [cytosol_0]. L-lysine reversible transport via proton symport, encoded by fig|287.6631.peg.5503.
- L-Lysine [cytosol_0] + H+ [extracellular_0] <-> L-Lysine [extracellular_0] + H+ [cytosol_0]. L lysine transport out via proton antiport reversible, encoded by fig|287.6631.peg.1400 or fig|287.6631.peg.2593 or fig|287.6631.peg.2232 or fig|287.6631.peg.838.
- H2O [cytosol_0] + ATP [cytosol_0] + Cu2+ [extracellular_0] -> ADP [cytosol_0] + Phosphate [cytosol_0] + Cu2+ [cytosol_0] + H+ [cytosol_0]. Copper transport via ABC system, encoded by fig|287.6631.peg.1127 or fig|287.6631.peg.4866 or fig|287.6631.peg.1375 or fig|287.6631.peg.3884 or fig|287.6631.peg.2438 or fig|287.6631.peg.2346 or fig|287.6631.peg.2373 or fig|287.6631.peg.2354.
- H2O [cytosol_0] + ATP [cytosol_0] + Cu2+ [cytosol_0] -> ADP [cytosol_0] + Phosphate [cytosol_0] + Cu2+ [extracellular_0] + H+ [cytosol_0]. Copper transporting ATPase (EC 3.6.3.-, 3.6.3.4, 3.A.3.-.-), encoded by fig|287.6631.peg.4866 or fig|287.6631.peg.1127 or fig|287.6631.peg.1375 or fig|287.6631.peg.2346 or fig|287.6631.peg.2438 or fig|287.6631.peg.3884 or fig|287.6631.peg.2354 or fig|287.6631.peg.2373.
- H2O [cytosol_0] + ATP [cytosol_0] + Mg [extracellular_0] -> ADP [cytosol_0] + Phosphate [cytosol_0] + H+ [cytosol_0] + Mg [cytosol_0]. Mg2 importing ATPase (EC 3.6.3.2, 7.2.2.m), encoded by unknown gene.
- Mg [cytosol_0] <-> Mg [extracellular_0]. magnesium transport in/out via permease (no H+) (EC 1.A.35.-.-), encoded by fig|287.6631.peg.3488 or fig|287.6631.peg.3601 or fig|287.6631.peg.6209.